Histidine metabolism in Lactiplantibacillus plantarum
Subsystem of Lactobacillus plantarum strain RI-011 (Tjmoutinho/Lactobacillus), a genome-scale metabolic model of Lactiplantibacillus plantarum. It holds 14 reactions and 14 genes.
The model file names no subsystems; reactions are grouped by the subsystem or pathway that their identifiers have in BiGG, VMH, KEGG or MetaCyc, so a group may be only a fragment of its pathway.

1. 5-Amino-2-oxopentanoate:2-oxoglutarate aminotransferase (rxn02320_c), EC 2.6.1.9
   2-Oxoglutarate + L-histidinol-phosphate <=> L-Glutamate + imidazole acetol-phosphate  (cytosol)
   Genes: 1590_._360_._peg_._1739

2. N-Formimino-L-glutamate formiminohydrolase (rxn01639_c), EC 3.5.3.8
   L-Glutamate + Formamide => H2O + N-Formimino-L-glutamate  (cytosol)
   Genes: 1590_._360_._peg_._1212

3. 5-Formiminotetrahydrofolate:L-glutamate N-formiminotransferase (rxn01641_c), EC 2.1.2.5
   L-Glutamate + 5-Formiminotetrahydrofolate <=> Tetrahydrofolate + N-Formimino-L-glutamate  (cytosol)
   Genes: 1590_._360_._peg_._584

4. 1-(5-phospho-D-ribosyl)-ATP:diphosphate phospho-alpha-D-ribosyl-transferase (rxn00789_c), EC 2.4.2.17
   ATP + PRPP => PPi + H+ + Phosphoribosyl-ATP  (cytosol)
   Genes: 1590_._360_._peg_._1730

5. Phosphoribosyl-ATP pyrophosphohydrolase (rxn02834_c), EC 3.6.1.31
   H2O + Phosphoribosyl-ATP => PPi + 2 H+ + Phosphoribosyl-AMP  (cytosol)
   Genes: 1590_._360_._peg_._1737 and 1590_._360_._peg_._1738

6. 1-(5-phospho-D-ribosyl)-AMP 1,6-hydrolase (rxn02835_c), EC 3.5.4.19
   H2O + Phosphoribosyl-AMP <=> phosphoribosylformiminoaicar-phosphate  (cytosol)
   Genes: 1590_._360_._peg_._1737 and 1590_._360_._peg_._1738

7. N-(5'-Phospho-D-ribosylformimino)-5-amino-1- (5''-phospho-D-ribosyl)-4-imidazolecarboxamide ketol-isomerase (rxn03175_c), EC 5.3.1.16
   H+ + phosphoribosylformiminoaicar-phosphate <=> phosphoribulosylformimino-AICAR-phosphate  (cytosol)
   Genes: 1590_._360_._peg_._1735

8. Imidazole-glycerol-3-phosphate synthase (rxn03135_c), EC 2.4.2.-, 4.1.3.-, 4.3.2.10
   L-Glutamine + phosphoribulosylformimino-AICAR-phosphate => L-Glutamate + 2 H+ + D-erythro-imidazol-glycerol-phosphate + AICAR  (cytosol)
   Genes: 1590_._360_._peg_._1736

9. D-erythro-1-(Imidazol-4-yl)glycerol 3-phosphate hydro-lyase (rxn02473_c), EC 4.2.1.19
   D-erythro-imidazol-glycerol-phosphate => H2O + imidazole acetol-phosphate  (cytosol)
   Genes: 1590_._360_._peg_._1733 or 1590_._360_._peg_._2457

10. L-Histidinol-phosphate phosphohydrolase (rxn02160_c), EC 3.1.3.15
   H2O + L-histidinol-phosphate => Phosphate + L-Histidinol  (cytosol)
   Genes: 1590_._360_._peg_._1729

11. L-Histidinol:NAD+ oxidoreductase (rxn02159_c), EC 1.1.1.23
   NAD + L-Histidinol <=> NADH + H+ + L-Histidinal  (cytosol)
   Genes: 1590_._360_._peg_._1732 or 1590_._360_._peg_._1732

12. L-Histidinal:NAD+ oxidoreductase (rxn00863_c), EC 1.1.1.23
   H2O + NAD + L-Histidinal => NADH + 2 H+ + L-Histidine  (cytosol)
   Genes: 1590_._360_._peg_._1732 or 1590_._360_._peg_._1732

13. beta-Alanyl-N(pai)-methyl-L-histidine hydrolase (rxn02353_c), EC 3.4.13.20, 3.4.13.5
   H2O + Anserine <=> beta-Alanine + 1-Methylhistidine  (cytosol)
   Genes: 1590_._360_._peg_._3014

14. N-Formyl-L-aspartate amidohydrolase (rxn00376_c), EC 3.5.1.15, 3.5.1.8
   H2O + N-Formyl-L-aspartate <=> L-Aspartate + Formate  (cytosol)
   Genes: 1590_._360_._peg_._1689

Genes: 1590_._360_._peg_._1739, 1590_._360_._peg_._1730, 1590_._360_._peg_._1729, 1590_._360_._peg_._1732, 1590_._360_._peg_._1737, 1590_._360_._peg_._1738, 1590_._360_._peg_._3014, 1590_._360_._peg_._1735, 1590_._360_._peg_._1689, 1590_._360_._peg_._1736, 1590_._360_._peg_._1212, 1590_._360_._peg_._1733, 1590_._360_._peg_._2457, 1590_._360_._peg_._584